Caprolactam degradation - Amycolatopsis sp. EV170708-02-1
KEGG pathway amye00930
Organism: Amycolatopsis sp. EV170708-02-1 (Prokaryotes > Bacteria > Actinomycetota > Amycolatopsis)
Derived from the reference map by orthology, which does not show that the pathway is active here.
Class: Metabolism > Xenobiotics biodegradation and metabolism

Reactions
- epsilon-Caprolactone => 6-Hydroxyhexanoic acid. epsilon-Caprolactone + H2O <=> 6-Hydroxyhexanoic acid (R03751, EC 3.1.1.17). Catalysed by gluconolactonase: MJQ72_27650.
- Adipate semialdehyde => Adipate. Adipate semialdehyde + NADP+ + H2O <=> Adipate + NADPH + H+ (R05099, EC 1.2.1.4). Catalysed by NADP-dependent aldehyde dehydrogenase: MJQ72_10155, MJQ72_23385.
- Adipyl-CoA => 5-Carboxy-2-pentenoyl-CoA. Adipyl-CoA + FAD <=> 5-Carboxy-2-pentenoyl-CoA + FADH2 (R06943, EC 1.3.99.-). Catalysed by acyl-CoA dehydrogenase: MJQ72_00065.
- 5-Carboxy-2-pentenoyl-CoA => (3S)-3-Hydroxyadipyl-CoA. 5-Carboxy-2-pentenoyl-CoA + H2O <=> (3S)-3-Hydroxyadipyl-CoA (R06942, EC 4.2.1.17). Catalysed by enoyl-CoA hydratase: MJQ72_17900, MJQ72_38860; 3-hydroxyacyl-CoA dehydrogenase / enoyl-CoA hydratase / 3-hydroxybutyryl-CoA epimerase: MJQ72_16005.
- (3S)-3-Hydroxyadipyl-CoA => 3-Oxoadipyl-CoA. (3S)-3-Hydroxyadipyl-CoA + NAD+ <=> 3-Oxoadipyl-CoA + NADH + H+ (R06941, EC 1.1.1.35). Catalysed by 3-hydroxyacyl-CoA dehydrogenase / enoyl-CoA hydratase / 3-hydroxybutyryl-CoA epimerase: MJQ72_16005.
- Cyclohexane => Cyclohexanol. Cyclohexane + Oxygen + NADH + H+ <=> Cyclohexanol + NAD+ + H2O (R06945, EC 1.14.15.3). Catalysed by alkane 1-monooxygenase: MJQ72_06685.
